bin2.fa_assembly.RAST.mdl (vicru93/Community-scale-metabolic-modelling-in-AD): Methane metabolism
Organism: an organism or community that the file does not name
4 reactions and 8 genes.
The model file names no subsystems; reactions are grouped by the subsystem or pathway that their identifiers have in BiGG, VMH, KEGG or MetaCyc, so a group may be only a fragment of its pathway.

- GSH + Formaldehyde <=> S-(Hydroxymethyl)glutathione in the cytosol. S-(hydroxymethyl)glutathione synthase (EC 4.4.1.22), no gene assigned.
- ATP + D-fructose-6-phosphate => ADP + H+ + D-fructose-1,6-bisphosphate in the cytosol. ATP:D-fructose-6-phosphate 1-phosphotransferase (EC 2.7.1.11), encoded by bin2.fa_assembly.RAST.CDS.753_mRNA and bin2.fa_assembly.RAST.CDS.1177_mRNA and bin2.fa_assembly.RAST.CDS.753 and bin2.fa_assembly.RAST.CDS.1177.
- H2O + D-fructose-1,6-bisphosphate => Phosphate + D-fructose-6-phosphate in the cytosol. D-Fructose-1,6-bisphosphate 1-phosphohydrolase (EC 3.1.3.11), encoded by bin2.fa_assembly.RAST.CDS.2394 and bin2.fa_assembly.RAST.CDS.2394_mRNA.
- D-fructose-1,6-bisphosphate <=> Glycerone-phosphate + Glyceraldehyde3-phosphate in the cytosol. D-fructose-1,6-bisphosphate D-glyceraldehyde-3-phosphate-lyase (glycerone-phosphate-forming) (EC 4.1.2.13), encoded by bin2.fa_assembly.RAST.CDS.2589 and bin2.fa_assembly.RAST.CDS.2589_mRNA.

Genes: bin2.fa_assembly.RAST.CDS.753_mRNA, bin2.fa_assembly.RAST.CDS.1177_mRNA, bin2.fa_assembly.RAST.CDS.753, bin2.fa_assembly.RAST.CDS.1177, bin2.fa_assembly.RAST.CDS.2394, bin2.fa_assembly.RAST.CDS.2394_mRNA, bin2.fa_assembly.RAST.CDS.2589, bin2.fa_assembly.RAST.CDS.2589_mRNA